RA11 (SystemsBioinformatics/pub-data): poly(3-O-beta-D-glucopyranosyl-N-acetylgalactosamine 1-phosphate) wall teichoic acid biosynthesis
Organism: Pseudomonas putida KT2440
3 reactions and 3 genes.

reaction | equation | compartment | EC | gene rule | PMID
UDPGLCNACEPIM-RXN: UDP-N-acetyl glucosamine 2-epimerase;UDP-N-acetylglucosamine 2-epimerase | UDP-N-acetyl-alpha-D-glucosamine <=> UDP-N-acetyl-alpha-D-mannosamine | system | 5.1.3.14 | PP_1811 | -
TRANS-RXN-321: poly(3-O-beta-D-glucopyranosyl-N-acetylgalactosamine 1-phosphate) teichoic acid transporter | => | several | - | PP_1779 | -
GLCNACPTRANS-RXN: UDP-N-acetylglucosaminemdashundecaprenyl-phosphate N-acetylglucosaminephosphotransferase;undecaprenyl-phosphate N-acetylglucosaminyl 1-phosphate transferase | di-trans,octa-cis-undecaprenyl phosphate + UDP-N-acetyl-alpha-D-glucosamine => N-acetyl-alpha-D-glucosaminyldiphospho-ditrans,octacis-undecaprenol + UMP | system | 2.7.8.33 | PP_1804 | -

Genes: PP_1811, PP_1779, PP_1804